# Cornified envelope formation - Leptolyngbya sp. 7M
KEGG pathway lept04382
Organism: Leptolyngbya sp. 7M (Prokaryotes > Bacteria > Cyanobacteriota > Leptolyngbya)
The steps and any description are KEGG's general ones. This genome's genes are matched to them by orthology.
Only part of this genome's gene assignments is listed here.
Class: Organismal Systems > Development and regeneration

Genes:
* hutH (JVX88_08290): histidine ammonia-lyase [K01745; EC 4.3.1.3]
